De Novo Triacylglycerol Biosynthesis TG(18:3(6Z,9Z,12Z)/20:3(8Z,11Z,14Z)/22:5(4Z,7Z,10Z,13Z,16Z)) (SMP0066988, PW067998)

Organism: Mus musculus
Category: Metabolic

Description:
A triglyceride (TG, triacylglycerol, TAG, or triacylglyceride) is an ester derived from glycerol and three fatty acids. Triglycerides are the main constituents of body fat in humans and other animals, as well as vegetable fat. They are also present in the blood to enable the bidirectional transference of adipose fat and blood glucose from the liver, and are a major component of human skin oils (Wikipedia). De novo biosynthesis of triglycerides is also known as the phosphatidic acid pathway, and it is mainly associated with the liver and adipose tissue. All membrane-localized enzymes are coloured dark green in the image. First, dihydroxyacetone phosphate (or glycerone phosphate) from glycolysis is used by the cytosolic enzyme glycerol-3-phosphate dehydrogenase [NAD(+)] to synthesize sn-glycerol 3-phosphate. Second, the mitochondrial outer membrane enzyme glycerol-3-phosphate acyltransferase esterifies an acyl-group to the sn-1 position of sn-glycerol 3-phosphate to form 1-acyl-sn-glycerol 3-phosphate (lysophosphatidic acid or LPA). The next three steps are localized to the endoplasmic reticulum membrane. The enzyme 1-acyl-sn-glycerol-3-phosphate acyltransferase converts LPA into phosphatidic acid (1,2-diacyl-sn-glycerol 3-phosphate) by esterifying an acyl-group to the sn-2 position of the glycerol backbone. Next, magnesium-dependent phosphatidate phosphatase catalyzes the conversion of phosphatidic acid into diacylglycerol. Last, the enzyme diacylglycerol O-acyltransferase synthesizes triacylglycerol from diacylglycerol and a fatty acyl-CoA.

Proteins:
Diacylglycerol O-acyltransferase 1 (Dgat1, Q9Z2A7); Glycerol-3-phosphate acyltransferase 1, mitochondrial (Gpam, Q61586); Phosphatidate phosphatase LPIN1 (Lpin1, Q91ZP3); 1-acyl-sn-glycerol-3-phosphate acyltransferase beta (Agpat2, Q8K3K7); Glycerol-3-phosphate dehydrogenase [NAD(+)], cytoplasmic (Gpd1, P13707)

Metabolites:
Coenzyme A; DG(18:3(6Z,9Z,12Z)/20:3(8Z,11Z,14Z)/0:0); Dihomo-gamma-Linolenoyl-CoA; Dihydroxyacetone phosphate; Glycerol 3-phosphate; Hydrogen Ion; LPA(18:3(6Z,9Z,12Z)/0:0); NAD; NADH; Osbondoyl-CoA; PA(18:3(6Z,9Z,12Z)/20:3(8Z,11Z,14Z)); Phosphate; TG(18:3(6Z,9Z,12Z)/20:3(8Z,11Z,14Z)/22:5(4Z,7Z,10Z,13Z,16Z)); Water; gamma-Linolenoyl-CoA

Steps:
1. NADH + Dihydroxyacetone phosphate + Hydrogen Ion => NAD + Glycerol 3-phosphate; catalysed by Glycerol-3-phosphate dehydrogenase [NAD(+)], cytoplasmic (Gpd1)
2. gamma-Linolenoyl-CoA + Glycerol 3-phosphate => Coenzyme A + LPA(18:3(6Z,9Z,12Z)/0:0); catalysed by Glycerol-3-phosphate acyltransferase 1, mitochondrial (Gpam)
3. Transport: LPA(18:3(6Z,9Z,12Z)/0:0) [Mitochondrial Outer Membrane] => LPA(18:3(6Z,9Z,12Z)/0:0) [Endoplasmic Reticulum Membrane]
4. Dihomo-gamma-Linolenoyl-CoA + LPA(18:3(6Z,9Z,12Z)/0:0) => Coenzyme A + PA(18:3(6Z,9Z,12Z)/20:3(8Z,11Z,14Z)); catalysed by 1-acyl-sn-glycerol-3-phosphate acyltransferase beta (Agpat2)
5. PA(18:3(6Z,9Z,12Z)/20:3(8Z,11Z,14Z)) + Water => DG(18:3(6Z,9Z,12Z)/20:3(8Z,11Z,14Z)/0:0) + Phosphate; catalysed by Phosphatidate phosphatase LPIN1 (Lpin1)
6. Osbondoyl-CoA + DG(18:3(6Z,9Z,12Z)/20:3(8Z,11Z,14Z)/0:0) => Coenzyme A + TG(18:3(6Z,9Z,12Z)/20:3(8Z,11Z,14Z)/22:5(4Z,7Z,10Z,13Z,16Z)); catalysed by Diacylglycerol O-acyltransferase 1 (Dgat1)

Linked pathways:
Glycolysis via Dihydroxyacetone phosphate